GCA_000156175.1 (dienerlab/2026_strain_course): Entner-Doudoroff pathway III (semi-phosphorylative)
Organism: an organism or community that the file does not name
13 reactions and 4 genes.

- 2-Phospho-D-glycerate ⇌ H2O + Phosphoenolpyruvate in the cytosol. 2-phospho-D-glycerate hydro-lyase (phosphoenolpyruvate-forming) (EC 4.2.1.11), no gene assigned.
- H+ + ADP + Phosphoenolpyruvate → ATP + Pyruvate in the cytosol. ATP:pyruvate 2-O-phosphotransferase (EC 2.7.1.40), encoded by GG692711_1_49.
- (2R)-2-hydroxy-4-oxopentanedioate ⇌ Pyruvate + Glyoxalate in the cytosol. D-4-Hydroxy-2-oxoglutarate glyoxylate-lyase (EC 4.1.1.112), encoded by GG692710_1_1266 or GG692710_1_1268.
- H+ + Phosphoenolpyruvate + GDP → Pyruvate + GTP in the cytosol. GTP:pyruvate 2-O-phosphotransferase (EC 2.7.1.40), encoded by GG692711_1_49.
- H+ + Phosphoenolpyruvate + CDP → Pyruvate + CTP in the cytosol. CTP:pyruvate 2-O-phosphotransferase (EC 2.7.1.40), encoded by GG692711_1_49.
- H+ + UDP + Phosphoenolpyruvate → UTP + Pyruvate in the cytosol. UTP:pyruvate 2-O-phosphotransferase (EC 2.7.1.40), encoded by GG692711_1_49.
- H+ + Phosphoenolpyruvate + IDP → Pyruvate + ITP in the cytosol. ITP:pyruvate 2-O-phosphotransferase (EC 2.7.1.40), encoded by GG692711_1_49.
- H+ + Phosphoenolpyruvate + dADP → Pyruvate + dATP in the cytosol. dATP:pyruvate 2-O-phosphotransferase (EC 2.7.1.40), encoded by GG692711_1_49.
- H+ + Phosphoenolpyruvate + dGDP → Pyruvate + dGTP in the cytosol. dGTP:pyruvate 2-O-phosphotransferase (EC 2.7.1.40), encoded by GG692711_1_49.
- H+ + Phosphoenolpyruvate + NDP → Pyruvate + NTP in the cytosol. NTP:pyruvate O2-phosphotransferase (EC 2.7.1.40), encoded by GG692711_1_49.
- H2O + NADP + Glyceraldehyde3-phosphate → 2 H+ + NADPH + 3-Phosphoglycerate in the cytosol. D-glyceraldehyde 3-phosphate:NADP+ oxidoreductase (EC 1.2.1.9), no gene assigned.
- 2-Phospho-D-glycerate ⇌ 3-Phosphoglycerate in the cytosol. 2-Phospho-D-glycerate 2,3-phosphomutase (EC 5.4.2.12), encoded by GG692710_1_1252.
- 3-Phospho-D-erythronate ⇌ H2O + Phosphoenol-4-deoxy-3-tetrulosonate in the cytosol. 3-Phospho-D-erythronate hydro-lyase (EC 4.2.1.11), no gene assigned.